AGORA2 Escherichia coli 2735000: Terpenoid backbone biosynthesis
Organism: Escherichia coli 2735000
20 reactions and 16 genes.

1. 1-deoxy-D-xylulose 5-phosphate synthase, EC 4.1.3.37
   Glyceraldehyde 3-phosphate + H+ + Pyruvate → CO2 + 1-deoxy-D-xylulose 5-phosphate  (cytosol)
   Genes: 1116008.3.401.peg

2. 1-deoxy-D-xylulose reductoisomerase, reversible, EC 1.1.1.267
   1-deoxy-D-xylulose 5-phosphate + H+ + NADPH ⇌ 2-C-methyl-D-erythritol 4-phosphate + NADP+  (cytosol)
   Genes: EC2735000_RS00855 or WP_000811923.1

3. 2-C-methyl-D-erythritol 4-phosphate cytidylyltransferase, EC 2.7.7.60
   2-C-methyl-D-erythritol 4-phosphate + CTP + H+ → 4-(cytidine 5-diphospho)-2-C-methyl-D-erythritol + Diphosphate  (cytosol)
   Genes: EC2735000_RS14910 or WP_000246138.1

4. 4-(cytidine 5-diphospho)-2-C-methyl-D-erythritol kinase, EC 2.7.1.148
   4-(cytidine 5-diphospho)-2-C-methyl-D-erythritol + ATP → 2-phospho-4-(cytidine 5-diphospho)-2-C-methyl-D-erythritol + ADP + H+  (cytosol)
   Genes: EC2735000_RS06955

5. 2-C-methyl-D-erythritol 2,4-cyclodiphosphate synthase, EC 4.6.1.12
   2-phospho-4-(cytidine 5-diphospho)-2-C-methyl-D-erythritol → 2-C-methyl-D-erythritol 2,4-cyclodiphosphate + CMP  (cytosol)
   Genes: EC2735000_RS14905 or WP_001219242.1

6. 2C-methyl-D-erythritol 2,4 cyclodiphosphate dehydratase, EC 1.17.7.1
   2-C-methyl-D-erythritol 2,4-cyclodiphosphate + NADH → 1-hydroxy-2-methyl-2-(E)-butenyl 4-diphosphate + H2O + NAD+  (cytosol)
   Genes: EC2735000_RS13745

7. 1-hydroxy-2-methyl-2-(E)-butenyl 4-diphosphate reductase (dmpp), EC 1.17.1.2
   1-hydroxy-2-methyl-2-(E)-butenyl 4-diphosphate + H+ + NADH → Dimethylallyl diphosphate + H2O + NAD+  (cytosol)
   Genes: EC2735000_RS00115 or WP_001166395.1

8. Dimethylallyl-diphosphate:aspulvinone-E dimethylallyltransferase
   Aspulvinone E + 2 Dimethylallyl diphosphate ⇌ Aspulvinone H + 2 Diphosphate  (cytosol)
   Genes: EC2735000_RS22780

9. 4-hydroxy-3-methylbut-2-enyl diphosphate reductase (NADP), reversible, EC 1.17.1.2
   1-hydroxy-2-methyl-2-(E)-butenyl 4-diphosphate + H+ + NADPH ⇌ Dimethylallyl diphosphate + H2O + NADP+  (cytosol)
   Genes: EC2735000_RS00115 or WP_001166395.1

10. dimethylallyl-diphosphate:leachianone-G 2-dimethylallyltransferase
   Dimethylallyl diphosphate + Leachianone G ⇌ Diphosphate + Sophoraflavanone G  (cytosol)
   Genes: EC2735000_RS23565

11. dimethylallyl-diphosphate:naringenin 8-dimethylallyltransferase
   Dimethylallyl diphosphate + Naringenin ⇌ Flavaprenin + Diphosphate  (cytosol)
   Genes: EC2735000_RS22210

12. 1-hydroxy-2-methyl-2-(E)-butenyl 4-diphosphate reductase (ipdp), EC 1.17.1.2
   1-hydroxy-2-methyl-2-(E)-butenyl 4-diphosphate + H+ + NADH → H2O + Isopentenyl diphosphate + NAD+  (cytosol)
   Genes: WP_001166395.1 or EC2735000_RS00115

13. geranylgeranyltranstransferase, EC 2.5.1.81
   2-trans,6-trans,10-trans-geranylgeranyl diphosphate(3-) + Isopentenyl diphosphate → all-trans-Pentaprenyl diphosphate + Diphosphate  (cytosol)
   Genes: EC2735000_RS18265

14. trans-pentaprenyltranstransferase, EC 2.5.1.90
   Isopentenyl diphosphate + all-trans-Pentaprenyl diphosphate → all-trans-Hexaprenyl diphosphate + Diphosphate  (cytosol)
   Genes: EC2735000_RS18265

15. trans-hexaprenyltranstransferase, EC 2.5.1.30
   all-trans-Hexaprenyl diphosphate + Isopentenyl diphosphate → all-trans-Heptaprenyl diphosphate + Diphosphate  (cytosol)
   Genes: EC2735000_RS18265

16. all-trans-Heptaprenyltransferase, EC 2.5.1.90
   all-trans-Heptaprenyl diphosphate + Isopentenyl diphosphate → all-trans-Octaprenyl diphosphate + Diphosphate  (cytosol)
   Genes: EC2735000_RS18265

17. prenyl transferase, EC 2.5.1.30
   Farnesyl diphosphate + 4 Isopentenyl diphosphate → all-trans-Heptaprenyl diphosphate + 4 Diphosphate  (cytosol)

18. isopentenyl-diphosphateNAD(P)+ oxidoreductase, EC 1.17.1.2
   1-hydroxy-2-methyl-2-(E)-butenyl 4-diphosphate + H+ + NADPH → H2O + Isopentenyl diphosphate + NADP+  (cytosol)
   Genes: WP_001166395.1 or EC2735000_RS00115

19. S-prenyl-L-cysteine:oxygen oxidoreductase
   H2O + O2 + Prenyl-L-cysteine → L-cysteine + Hydrogen peroxide + Prenal  (cytosol)
   Genes: WP_001295196.1

20. solanesyl-diphosphate:4-hydroxybenzoate nonaprenyltransferase
   4-hydroxybenzoate + all-trans-Nonaprenyl diphosphate; solanesyl diphosphate ⇌ Nonaprenyl-4-hydroxybenzoate + Diphosphate  (cytosol)
   Genes: EC2735000_RS22780